AGORA2 Enterococcus faecalis 12107: Urea cycle
Organism: Enterococcus faecalis 12107
4 reactions and 2 genes.

1. L-Glutamate 5-Semialdehyde Dehydratase (Spontaneous)
   L-Glutamate 5-semialdehyde -> 1-Pyrroline-5-carboxylate + H2O + H+  (cytosol)

2. ornithine carbamoyltransferase, EC 2.1.3.3
   Carbamoyl phosphate + Ornithine <-> L-citrulline + H+ + phosphate  (cytosol)
   Genes: 1158664.3.170_21.peg or 1158664.3.2017_21.peg

3. Ornithine Decarboxylase, EC 4.1.1.17
   H+ + Ornithine -> CO2 + Putrescine  (cytosol)

4. Spermidine Synthase, EC 2.5.1.16
   S-Adenosylmethioninamine + Putrescine -> 5-Methylthioadenosine + H+ + Spermidine  (cytosol)

Genes: 1158664.3.170_21.peg, 1158664.3.2017_21.peg